Folate Metabolism in Arthrobacter crystallopoietes BAB 32
Subsystem of EMBL GEMs Arthrobacter crystallopoietes BAB 32, a genome-scale metabolic model of Arthrobacter crystallopoietes BAB 32. It holds 16 reactions and 15 genes.
The model file names no subsystems; reactions are grouped by the subsystem or pathway that their identifiers have in BiGG, VMH, KEGG or MetaCyc, so a group may be only a fragment of its pathway.

1. Glycolaldehyde dehydrogenase, EC 1.2.1.21
   Glycolaldehyde + H2O + Nicotinamide adenine dinucleotide → Glycolate + 2 H+ + Nicotinamide adenine dinucleotide - reduced  (cytosol)
   Genes: WP_005271718.1 or WP_005275137.1 or WP_081608664.1

2. 2-amino-4-hydroxy-6-hydroxymethyldihydropteridine diphosphokinase
   ATP + 2 Amino 4 hydroxy 6 hydroxymethyl 7 8 dihydropteridine → AMP + H+ + 2 Amino 4 hydroxy 6 hydroxymethyl 7 8 dihydropteridine diphosphate  (cytosol)
   Genes: WP_005269010.1

3. Dihydropteroate synthase, EC 2.5.1.15
   4-Aminobenzoate + 2 Amino 4 hydroxy 6 hydroxymethyl 7 8 dihydropteridine diphosphate → Dihydropteroate + Diphosphate  (cytosol)
   Genes: WP_005269012.1 or WP_005270322.1

4. Dihydrofolate reductase
   7,8-Dihydrofolate + Nicotinamide adenine dinucleotide phosphate ⇌ Nicotinamide adenine dinucleotide phosphate - reduced + Folate  (cytosol)

5. Folate reductase, EC 1.5.1.3
   Nicotinamide adenine dinucleotide phosphate - reduced + Folate → 7,8-Dihydrofolate + Nicotinamide adenine dinucleotide phosphate  (cytosol)
   Genes: WP_005270010.1

6. Aminomethyltransferase, EC 2.1.2.10
   5-Formyltetrahydrofolate + H+ → H2O + 5,10-Methenyltetrahydrofolate  (cytosol)
   Genes: WP_005268482.1

7. Methenyltetrahydrofolate cyclohydrolase, EC 3.5.4.9
   H2O + 5,10-Methenyltetrahydrofolate ⇌ 10-Formyltetrahydrofolate + H+  (cytosol)
   Genes: WP_005268795.1 or WP_005274476.1

8. Formyltetrahydrofolate deformylase, EC 3.5.1.10
   10-Formyltetrahydrofolate + H2O → Formate + H+ + 5,6,7,8-Tetrahydrofolate  (cytosol)
   Genes: WP_005268604.1 or WP_005274486.1

9. Glycine Cleavage System, EC 2.1.2.10
   Glycine + Nicotinamide adenine dinucleotide + 5,6,7,8-Tetrahydrofolate → CO2 + 5,10-Methylenetetrahydrofolate + Nicotinamide adenine dinucleotide - reduced + Ammonium  (cytosol)
   Genes: WP_005268095.1

10. Methylenetetrahydrofolate dehydrogenase (NADP), EC 1.5.1.5
   5,10-Methylenetetrahydrofolate + Nicotinamide adenine dinucleotide phosphate ⇌ 5,10-Methenyltetrahydrofolate + Nicotinamide adenine dinucleotide phosphate - reduced  (cytosol)
   Genes: WP_005274476.1

11. Tetrahydrofolate aminomethyltransferase, EC 2.1.2.10
   H2O + 5,10-Methenyltetrahydrofolate → 5-Formyltetrahydrofolate + H+  (cytosol)

12. 5 formethyltetrahydrofolate cyclo ligase, EC 6.3.3.2
   5-Formyltetrahydrofolate + ATP → ADP + 5,10-Methenyltetrahydrofolate + Phosphate  (cytosol)
   Genes: WP_005267466.1

13. Methylenetetrahydrofolate dehydrogenase  NAD, EC 1.5.1.15
   5,10-Methylenetetrahydrofolate + Nicotinamide adenine dinucleotide → 5,10-Methenyltetrahydrofolate + Nicotinamide adenine dinucleotide - reduced  (cytosol)
   Genes: WP_005274476.1

14. 5,10-methylenetetrahydrofolate reductase (NADH), EC 1.5.1.20
   2 H+ + 5,10-Methylenetetrahydrofolate + Nicotinamide adenine dinucleotide - reduced → 5-Methyltetrahydrofolate + Nicotinamide adenine dinucleotide  (cytosol)
   Genes: WP_005274456.1

15. 5,10-methylenetetrahydrofolate reductase (NADH), EC 1.5.1.20
   H+ + 5,10-Methylenetetrahydrofolate + Nicotinamide adenine dinucleotide - reduced → 5-Methyltetrahydrofolate + Nicotinamide adenine dinucleotide  (cytosol)
   Genes: WP_005274456.1

16. 5 10 methylenetetrahydrofolatereductase  NADPH, EC 1.5.1.20
   2 H+ + 5,10-Methylenetetrahydrofolate + Nicotinamide adenine dinucleotide phosphate - reduced → 5-Methyltetrahydrofolate + Nicotinamide adenine dinucleotide phosphate  (cytosol)
   Genes: WP_005274456.1

Genes: WP_005269012.1, WP_005270322.1, WP_005270010.1, WP_005268482.1, WP_005267466.1, WP_005268604.1, WP_005274486.1, WP_005271718.1, WP_005275137.1, WP_081608664.1, WP_005268095.1, WP_005269010.1, WP_005268795.1, WP_005274476.1, WP_005274456.1